R_reduced_model_CF_ZeLa_P4_Bio145 (LewisLabUCSD/iCHO3K): BLOOD GROUP SYNTHESIS
Organism: an organism or community that the file does not name
48 reactions and 28 genes.

1. UDP-GlcNAc:betaGal beta-1,3-N-acetylglucosaminyltransferase 5
   udp-n-acetyl-d-glucosamine + galactosyl glucosyl ceramide => H+ + udp c9h11n2o12p2 + n-acetyl-beta-d-glucosaminyl-(1->3)-beta-d-galactosyl-(1->4)-beta-d-glucosylceramide  (Golgi apparatus)
   Genes: B3gnt5

2. Beta galactosyltransferase
   udpgalactose + n-acetyl-beta-d-glucosaminyl-(1->3)-beta-d-galactosyl-(1->4)-beta-d-glucosylceramide => H+ + udp c9h11n2o12p2 + lc4cer  (Golgi apparatus)
   Genes: B3galt1 or B3galt2

3. Galactoside 2-alpha-L-fucosyltransferase 1, EC 2.4.1.69
   lc4cer + gdp-l-fucose => type ih glycolipid + H+ + gdp c10h12n5o11p2  (Golgi apparatus)
   Genes: Fut1 or Fut2 or Fut10 or Fut11

4. ABO blood group (transferase A, alpha 1-3-N-acetylgalactosaminyltransferase; transferase B, alpha 1-3-galactosyltransferase)
   type ih glycolipid + udp-n-acetyl-d-galactosamine => type ia glycolipid + H+ + udp c9h11n2o12p2  (Golgi apparatus)
   Genes: Abo

5. fucosyltransferase 3 (galactoside 3(4)-L-fucosyltransferase, Lewis blood group included) 1
   type ia glycolipid + gdp-l-fucose => H+ + gdp c10h12n5o11p2 + (gal)2 (galnac)1 (glc)1 (glcnac)1 (lfuc)2 (cer)1  (Golgi apparatus)
   Genes: Fut

6. ABO blood group (transferase A, alpha 1-3-N-acetylgalactosaminyltransferase; transferase B, alpha 1-3-galactosyltransferase)
   type ih glycolipid + udpgalactose => H+ + udp c9h11n2o12p2 + type ib glycolipid  (Golgi apparatus)
   Genes: Abo

7. fucosyltransferase 3 (galactoside 3(4)-L-fucosyltransferase, Lewis blood group included) 1
   type ib glycolipid + gdp-l-fucose => H+ + gdp c10h12n5o11p2 + (gal)3 (glc)1 (glcnac)1 (lfuc)2 (cer)1  (Golgi apparatus)
   Genes: Fut

8. fucosyltransferase 3 (galactoside 3(4)-L-fucosyltransferase, Lewis blood group included) 1
   type ih glycolipid + gdp-l-fucose => H+ + gdp c10h12n5o11p2 + leb glycolipid  (Golgi apparatus)
   Genes: Fut

9. 3-Galactosyl-N-Acetylglucosaminide 4-Alpha-L-Fucosyltransferase
   type ih glycolipid + gdp-l-fucose => gdp c10h12n5o11p2 + lea glycolipid  (Golgi apparatus)
   Genes: Fut6a or Fut6b

10. fucosyltransferase 3 (galactoside 3(4)-L-fucosyltransferase, Lewis blood group included) 1
   lc4cer + gdp-l-fucose => H+ + gdp c10h12n5o11p2 + lea glycolipid  (Golgi apparatus)
   Genes: Fut

11. ST3 beta-galactoside alpha-2,3-sialyltransferase 3
   lc4cer + cmp-n-acetylneuraminate => H+ + (gal)3 (glc)1 (glcnac)1 (cer)1 + cmp c9h12n3o8p  (Golgi apparatus)
   Genes: St3gal3

12. fucosyltransferase 3 (galactoside 3(4)-L-fucosyltransferase, Lewis blood group included) 1
   gdp-l-fucose + (gal)3 (glc)1 (glcnac)1 (cer)1 => H+ + gdp c10h12n5o11p2 + iv3-a-neu5ac,iii4-a-fuc-lc4cer  (Golgi apparatus)
   Genes: Fut

13. UDP-GlcNAc:betaGal beta-1,3-N-acetylglucosaminyltransferase 3, Golgi apparatus
   udpgalactose + n-acetyl-beta-d-glucosaminyl-(1->3)-beta-d-galactosyl-(1->4)-beta-d-glucosylceramide => H+ + udp c9h11n2o12p2 + lactoneotetraosylceramide  (Golgi apparatus)
   Genes: B4galt1 or B4galt2 or B4galt3 or B4galt4 or B3gnt3

14. UDP-GlcNAc:betaGal beta-1,3-N-acetylglucosaminyltransferase 1
   lactoneotetraosylceramide + udp-n-acetyl-d-glucosamine => H+ + udp c9h11n2o12p2 + nlc5cer  (Golgi apparatus)
   Genes: B3gnt2 or B3gnt4 or B3gnt3

15. UDP-GlcNAc:betaGal beta-1,3-N-acetylglucosaminyltransferase 3, Golgi apparatus
   udpgalactose + nlc5cer => H+ + udp c9h11n2o12p2 + nLc6Cer  (Golgi apparatus)
   Genes: B4galt1 or B4galt3 or B4galt4 or B3gnt3

16. UDP-GlcNAc:betaGal beta-1,3-N-acetylglucosaminyltransferase 1
   udp-n-acetyl-d-glucosamine + nLc6Cer => H+ + udp c9h11n2o12p2 + nlc7cer  (Golgi apparatus)
   Genes: B3gnt2

17. UDP-GlcNAc:betaGal beta-1,3-N-acetylglucosaminyltransferase 3, Golgi apparatus
   udpgalactose + nlc7cer => H+ + udp c9h11n2o12p2 + (Gal)4 (Glc)1 (GlcNAc)3 (Cer)1  (Golgi apparatus)
   Genes: B3galt1 or B3galt2 or B3galt5 or B3gnt3

18. Alpha-(1,3)-fucosyltransferase
   (Gal)4 (Glc)1 (GlcNAc)3 (Cer)1 + gdp-l-fucose => H+ + gdp c10h12n5o11p2 + (gal)4 (glc)1 (glcnac)3 (lfuc)1 (cer)1  (Golgi apparatus)
   Genes: Fut9

19. Alpha-(1,3)-fucosyltransferase
   gdp-l-fucose + (gal)4 (glc)1 (glcnac)3 (lfuc)1 (cer)1 => H+ + gdp c10h12n5o11p2 + (gal)4 (glc)1 (glcnac)3 (lfuc)2 (cer)1 (13-14)  (Golgi apparatus)
   Genes: Fut9

20. Alpha-(1,3)-fucosyltransferase
   gdp-l-fucose + (gal)4 (glc)1 (glcnac)3 (lfuc)2 (cer)1 (13-14) => H+ + gdp c10h12n5o11p2 + (gal)4 (glc)1 (glcnac)3 (lfuc)3 (cer)1 (13 - 14)  (Golgi apparatus)
   Genes: Fut9

21. Galactoside 2-alpha-L-fucosyltransferase 1
   nLc6Cer + gdp-l-fucose => H+ + vi2fuc-nlc6 + gdp c10h12n5o11p2  (Golgi apparatus)
   Genes: Fut1 or Fut2 or Fut10 or Fut11

22. ABO blood group (transferase A, alpha 1-3-N-acetylgalactosaminyltransferase; transferase B, alpha 1-3-galactosyltransferase)
   udp-n-acetyl-d-galactosamine + vi2fuc-nlc6 => H+ + udp c9h11n2o12p2 + (gal)3 (galnac)1 (glc)1 (glcnac)2 (lfuc)1 (cer)1  (Golgi apparatus)
   Genes: Abo

23. UDP-GlcNAc:betaGal beta-1,3-N-acetylglucosaminyltransferase 3, Golgi apparatus
   udpgalactose + (gal)3 (galnac)1 (glc)1 (glcnac)2 (lfuc)1 (cer)1 => H+ + udp c9h11n2o12p2 + (gal)4 (galnac)1 (glc)1 (glcnac)2 (lfuc)1 (cer)1 (14)  (Golgi apparatus)
   Genes: B3galt4 or B3gnt3

24. Galactoside 2-alpha-L-fucosyltransferase 1
   (gal)4 (galnac)1 (glc)1 (glcnac)2 (lfuc)1 (cer)1 (14) + gdp-l-fucose => H+ + (gal)4 (galnac)1 (glc)1 (glcnac)2 (lfuc)2 (cer)1 + gdp c10h12n5o11p2  (Golgi apparatus)
   Genes: Fut1 or Fut2 or Fut10 or Fut11

25. ABO blood group (transferase A, alpha 1-3-N-acetylgalactosaminyltransferase; transferase B, alpha 1-3-galactosyltransferase)
   udp-n-acetyl-d-galactosamine + (gal)4 (galnac)1 (glc)1 (glcnac)2 (lfuc)2 (cer)1 => H+ + udp c9h11n2o12p2 + type iiiab  (Golgi apparatus)
   Genes: Abo

26. ABO blood group (transferase A, alpha 1-3-N-acetylgalactosaminyltransferase; transferase B, alpha 1-3-galactosyltransferase)
   udpgalactose + vi2fuc-nlc6 => H+ + udp c9h11n2o12p2 + (gal)4 (glc)1 (glcnac)2 (lfuc)1 (cer)1 (14)  (Golgi apparatus)
   Genes: Abo

27. Alpha-(1,3)-fucosyltransferase
   vi2fuc-nlc6 + gdp-l-fucose => H+ + gdp c10h12n5o11p2 + (gal)3 (glc)1 (glcnac)2 (lfuc)2 (cer)1 (14)  (Golgi apparatus)
   Genes: Fut9

28. Alpha-(1,3)-fucosyltransferase
   gdp-l-fucose + (gal)3 (glc)1 (glcnac)2 (lfuc)2 (cer)1 (14) => H+ + gdp c10h12n5o11p2 + (gal)3 (glc)1 (glcnac)2 (lfuc)3 (cer)1 (14)  (Golgi apparatus)
   Genes: Fut9

29. Alpha-(1,3)-fucosyltransferase
   nLc6Cer + gdp-l-fucose => H+ + gdp c10h12n5o11p2 + v3fuc-nlc6cer  (Golgi apparatus)
   Genes: Fut9

30. Alpha-(1,3)-fucosyltransferase
   gdp-l-fucose + v3fuc-nlc6cer => H+ + gdp c10h12n5o11p2 + v3fuc,iii3fuc-nlc6cer  (Golgi apparatus)
   Genes: Fut9

31. Alpha-(1,3)-fucosyltransferase
   nLc6Cer + gdp-l-fucose => H+ + gdp c10h12n5o11p2 + iii3fuc-nlc6cer  (Golgi apparatus)
   Genes: Fut9

32. N-acetyllactosaminide beta-1,6-N-acetylglucosaminyl-transferase
   udp-n-acetyl-d-glucosamine + nLc6Cer => H+ + udp c9h11n2o12p2 + (gal)3 (glc)1 (glcnac)3 (cer)1 (14)  (Golgi apparatus)
   Genes: LOC100763488 or LOC100760161 or LOC100764057

33. UDP-GlcNAc:betaGal beta-1,3-N-acetylglucosaminyltransferase 3, Golgi apparatus
   udpgalactose + (gal)3 (glc)1 (glcnac)3 (cer)1 (14) => H+ + udp c9h11n2o12p2 + i-antigen  (Golgi apparatus)
   Genes: B3galt1 or B3galt2 or B3galt5 or B3gnt3

34. Galactoside 2-alpha-L-fucosyltransferase 1
   i-antigen + 2 gdp-l-fucose => 2 H+ + (gal)4 (glc)1 (glcnac)3 (lfuc)2 (cer)1 (14) + 2 gdp c10h12n5o11p2  (Golgi apparatus)
   Genes: Fut1 or Fut2 or Fut10 or Fut11

35. ABO blood group (transferase A, alpha 1-3-N-acetylgalactosaminyltransferase; transferase B, alpha 1-3-galactosyltransferase)
   2 udpgalactose + (gal)4 (glc)1 (glcnac)3 (lfuc)2 (cer)1 (14) => 2 H+ + 2 udp c9h11n2o12p2 + (gal)6 (glc)1 (glcnac)3 (lfuc)2 (cer)1  (Golgi apparatus)
   Genes: Abo

36. Type 2 lactosamine alpha-2,3-sialyltransferase
   nLc6Cer + cmp-n-acetylneuraminate => H+ + cmp c9h12n3o8p + vi3neuac-nlc6cer  (Golgi apparatus)
   Genes: St3gal6

37. Galactoside 2-alpha-L-fucosyltransferase 1
   lactoneotetraosylceramide + gdp-l-fucose => H+ + type iih glycolipid + gdp c10h12n5o11p2  (Golgi apparatus)
   Genes: Fut1 or Fut2 or Fut10 or Fut11

38. ABO blood group (transferase A, alpha 1-3-N-acetylgalactosaminyltransferase; transferase B, alpha 1-3-galactosyltransferase)
   udpgalactose + type iih glycolipid => H+ + udp c9h11n2o12p2 + (gal)3 (glc)1 (glcnac)1 (lfuc)1 (cer)1 (12-14)  (Golgi apparatus)
   Genes: Abo

39. ABO blood group (transferase A, alpha 1-3-N-acetylgalactosaminyltransferase; transferase B, alpha 1-3-galactosyltransferase)
   udp-n-acetyl-d-galactosamine + type iih glycolipid => H+ + udp c9h11n2o12p2 + (gal)2 (galnac)1 (glc)1 (glcnac)1 (lfuc)1 (cer)1  (Golgi apparatus)
   Genes: Abo

40. UDP-GlcNAc:betaGal beta-1,3-N-acetylglucosaminyltransferase 3, Golgi apparatus
   udpgalactose + (gal)2 (galnac)1 (glc)1 (glcnac)1 (lfuc)1 (cer)1 => H+ + udp c9h11n2o12p2 + (gal)3 (galnac)1 (glc)1 (glcnac)1 (lfuc)1 (cer)1  (Golgi apparatus)
   Genes: B3galt4 or B3gnt3

41. Galactoside 2-alpha-L-fucosyltransferase 1
   (gal)3 (galnac)1 (glc)1 (glcnac)1 (lfuc)1 (cer)1 + gdp-l-fucose => H+ + type iiih glycolipid + gdp c10h12n5o11p2  (Golgi apparatus)
   Genes: Fut1 or Fut2 or Fut10 or Fut11

42. ABO blood group (transferase A, alpha 1-3-N-acetylgalactosaminyltransferase; transferase B, alpha 1-3-galactosyltransferase)
   udp-n-acetyl-d-galactosamine + type iiih glycolipid => H+ + udp c9h11n2o12p2 + type iiia glycolipid  (Golgi apparatus)
   Genes: Abo

43. Alpha-(1,3)-fucosyltransferase
   type iih glycolipid + gdp-l-fucose => H+ + gdp c10h12n5o11p2 + ley glycolipid  (Golgi apparatus)
   Genes: Fut9

44. HMR 8287
   type iih glycolipid + gdp-l-fucose => gdp c10h12n5o11p2 + lea glycolipid  (Golgi apparatus)
   Genes: Fut9

45. Alpha-(1,3)-fucosyltransferase
   lactoneotetraosylceramide + gdp-l-fucose => H+ + gdp c10h12n5o11p2 + lacto-n-fucopentaosyl iii ceramide  (Golgi apparatus)
   Genes: Fut9

46. Type 2 lactosamine alpha-2,3-sialyltransferase, EC 2.4.99.10
   lactoneotetraosylceramide + cmp-n-acetylneuraminate => H+ + alpha-n-acetylneuraminosyl-(2->3)-beta-d-galactosyl-(1->4)-n-acetyl-beta-d-glucosaminyl-(1->3)-beta-d-galactosyl-(1->4)-beta-d-glucosylceramide(1-) + cmp c9h12n3o8p  (Golgi apparatus)
   Genes: St3gal6 or St3gal3

47. Alpha-(1,3)-fucosyltransferase
   gdp-l-fucose + alpha-n-acetylneuraminosyl-(2->3)-beta-d-galactosyl-(1->4)-n-acetyl-beta-d-glucosaminyl-(1->3)-beta-d-galactosyl-(1->4)-beta-d-glucosylceramide(1-) => H+ + gdp c10h12n5o11p2 + iv3-a-neuac,iii3-a-fuc-nlc4cer  (Golgi apparatus)
   Genes: Fut9

48. Alpha-2,8-sialyltransferase 8E
   alpha-n-acetylneuraminosyl-(2->3)-beta-d-galactosyl-(1->4)-n-acetyl-beta-d-glucosaminyl-(1->3)-beta-d-galactosyl-(1->4)-beta-d-glucosylceramide(1-) + cmp-n-acetylneuraminate => H+ + cmp c9h12n3o8p + 3',8'-ld1  (Golgi apparatus)
   Genes: St8sia5 or St8sia6

Genes: Abo, B3galt1, B3galt2, B3gnt2, B3gnt4, B3gnt3, B4galt1, B4galt2, B4galt3, B4galt4, B3galt4, B3galt5, B3gnt5, Fut1, Fut2, Fut10, Fut11, Fut, Fut9, LOC100763488, LOC100760161, LOC100764057, Fut6a, Fut6b, St3gal3, St3gal6, St8sia5, St8sia6